De Novo Triacylglycerol Biosynthesis TG(a-21:0/i-20:0/i-13:0) (PW164596)

Organism: Bos taurus
Category: Metabolic
Propagated by homology from PW039541

Reactions among these elements
1. Dihydroxyacetone phosphate + NADH => Glycerol 3-phosphate + NAD; catalysed by Glycerol-3-phosphate dehydrogenase [NAD(+)], cytoplasmic (GPD1)
2. Anteisoheneicosanoyl-CoA + Glycerol 3-phosphate => Coenzyme A + LysoPA(a-21:0/0:0); catalysed by Glycerol-3-phosphate acyltransferase (GNPAT)
3. LysoPA(a-21:0/0:0) + Isoeicosanoyl-CoA => Coenzyme A + PA(a-21:0/i-20:0); catalysed by 1-Acyl-sn-glycerol-3-phosphate acyltransferase (AGPAT1)
4. PA(a-21:0/i-20:0) + Water => DG(a-21:0/i-20:0/0:0) + Phosphate; catalysed by Phosphatidate phosphatase
5. DG(a-21:0/i-20:0/0:0) + Isotridecanoyl-CoA => TG(a-21:0/i-20:0/i-13:0) + Coenzyme A; catalysed by Diacylglycerol O-acyltransferase

Proteins
Glycerol-3-phosphate dehydrogenase [NAD(+)], cytoplasmic (GPD1, Q5EA88)

Metabolites
Anteisoheneicosanoyl-CoA; Coenzyme A; DG(a-21:0/i-20:0/0:0); Dihydroxyacetone phosphate; Glycerol 3-phosphate; Hydrogen Ion; Isoeicosanoyl-CoA; Isotridecanoyl-CoA; LysoPA(a-21:0/0:0); NAD; NADH; PA(a-21:0/i-20:0); Phosphate; TG(a-21:0/i-20:0/i-13:0); Water

Description
A triglyceride (TG, triacylglycerol, TAG, or triacylglyceride) is an ester derived from glycerol and three fatty acids. Triglycerides are the main constituents of body fat in humans and other animals, as well as vegetable fat. They are also present in the blood to enable the bidirectional transference of adipose fat and blood glucose from the liver, and are a major component of human skin oils. (Wikipedia) De novo biosynthesis of triglycerides is also known as the phosphatidic acid pathway, and it is mainly associated with the liver and adipose tissue. All membrane-localized enzymes are coloured dark green in the image. First, dihydroxyacetone phosphate (or glycerone phosphate) from glycolysis is used by the cytosolic enzyme glycerol-3-phosphate dehydrogenase [NAD(+)] to synthesize sn-glycerol 3-phosphate. Second, the mitochondrial outer membrane enzyme glycerol-3-phosphate acyltransferase esterifies an acyl-group to the sn-1 position of sn-glycerol 3-phosphate to form 1-acyl-sn-glycerol 3-phosphate (lysophosphatidic acid or LPA). The next three steps are localized to the endoplasmic reticulum membrane. The enzyme 1-acyl-sn-glycerol-3-phosphate acyltransferase converts LPA into phosphatidic acid (1,2-diacyl-sn-glycerol 3-phosphate) by esterifying an acyl-group to the sn-2 position of the glycerol backbone. Next, magnesium-dependent phosphatidate phosphatase catalyzes the conversion of phosphatidic acid into diacylglycerol. Last, the enzyme diacylglycerol O-acyltransferase synthesizes triacylglycerol from diacylglycerol and a fatty acyl-CoA.